# Cardiolipin Biosynthesis CL(8:0/11:0/16:0/17:0) (SMP0304608)

Organism: Mus musculus
Category: Metabolite Pathway / Metabolic

## Summary
Cardiolipin (CL) is an important component of the inner mitochondrial membrane where it constitutes about 20% of the total lipid composition. It is essential for the optimal function of numerous enzymes that are involved in mitochondrial energy metabolism (Wikipedia). Cardiolipin biosynthesis occurs mainly in the mitochondria, but there also exists an alternative synthesis route for CDP-diacylglycerol that takes place in the endoplasmic reticulum. This second route may supplement this pathway. All membrane-localized enzymes are coloured dark green in the image. First, dihydroxyacetone phosphate (or glycerone phosphate) from glycolysis is used by the cytosolic enzyme glycerol-3-phosphate dehydrogenase [NAD(+)] to synthesize sn-glycerol 3-phosphate. Second, the mitochondrial outer membrane enzyme glycerol-3-phosphate acyltransferase esterifies an acyl-group to the sn-1 position of sn-glycerol 3-phosphate to form 1-acyl-sn-glycerol 3-phosphate (lysophosphatidic acid or LPA). Third, the enzyme 1-acyl-sn-glycerol-3-phosphate acyltransferase converts LPA into phosphatidic acid (PA or 1,2-diacyl-sn-glycerol 3-phosphate) by esterifying an acyl-group to the sn-2 position of the glycerol backbone. PA is then transferred to the inner mitochondrial membrane to continue cardiolipin synthesis. Fourth, magnesium-dependent phosphatidate cytidylyltransferase catalyzes the conversion of PA into CDP-diacylglycerol. Fifth, CDP-diacylglycerol--glycerol-3-phosphate 3-phosphatidyltransferase synthesizes phosphatidylglycerophosphate (PGP). Sixth, phosphatidylglycerophosphatase and protein-tyrosine phosphatase dephosphorylates PGP to form phosphatidylglycerol (PG). Last, cardiolipin synthase catalyzes the synthesis of cardiolipin by transferring a phosphatidyl group from a second CDP-diacylglycerol to PG. It requires a divalent metal cation cofactor.

## Reactions among these elements
1. Dihydroxyacetone phosphate + NADH => Glycerol 3-phosphate + NAD; catalyst: Glycerol-3-phosphate dehydrogenase [NAD(+)], cytoplasmic (Gpd1)
2. Octanoyl-CoA + Glycerol 3-phosphate => Coenzyme A + LysoPA(8:0/0:0); catalyst: Glycerol-3-phosphate acyltransferase (Gpam)

## Proteins
Glycerol-3-phosphate dehydrogenase [NAD(+)], cytoplasmic (Gpd1, P13707); Glycerol-3-phosphate dehydrogenase [NAD(+)], cytoplasmic (Gpd1, Q5DTS5); 1-Acyl-sn-glycerol-3-phosphate acyltransferase epsilon (Agpat5, Q9D1E8); 1-acyl-sn-glycerol-3-phosphate acyltransferase epsilon (Agpat5, Q8CGN6); Phosphatidate cytidylyltransferase 2 (Cds2, Q99L43); Phosphatidate cytidylyltransferase 2 (Cds2, Q6NSU1); CDP-diacylglycerol--glycerol-3-phosphate 3-phosphatidyltransferase, mitochondrial (Pgs1, Q8BHF7); CDP-diacylglycerol--glycerol-3-phosphate 3-phosphatidyltransferase, mitochondrial (Pgs1, Q8R4R7); Phosphatidylglycerophosphatase and protein-tyrosine phosphatase 1 (Ptpmt1, Q66GT5); Phosphatidylglycerophosphatase and protein-tyrosine phosphatase 1 (Ptpmt1, Q9D622); Glycerol-3-phosphate acyltransferase; Cardiolipin synthase

## Genes in the diagram
Gpam, Crls1

## Metabolites
Coenzyme A; Cytidine monophosphate; Cytidine triphosphate; Dihydroxyacetone phosphate; Glycerol 3-phosphate; Hydrogen Ion; LysoPA(8:0/0:0); NAD; NADH; Octanoyl-CoA; PG(16:0/16:0); Phosphate; Pyrophosphate; Undecanoyl-CoA; Water

## References
PMID 3027100, PMID 3755721, PMID 3015943, PMID 1721057, PMID 16682971, PMID 16141072